One subsystem of EMBL GEMs Prevotella bryantii B14, a genome-scale metabolic model of Prevotella bryantii B14: 6 reactions and 7 genes.
The model file names no subsystems; reactions are grouped by the subsystem or pathway that their identifiers have in BiGG, VMH, KEGG or MetaCyc, so a group may be only a fragment of its pathway.

reaction | equation | compartment | EC | gene rule | PMID
Glutaminase | L-Glutamine + H2O -> L-Glutamate + Ammonium | periplasm | 6.3.5.5 | WP_006281946.1 or WP_006282370.1 | -
Glutamine synthetase | ATP + L-Glutamate + Ammonium -> ADP + L-Glutamine + H+ + Phosphate | cytosol | 6.3.1.2 | WP_006281333.1 | -
Glutaminase | L-Glutamine + H2O -> L-Glutamate + Ammonium | cytosol | 6.3.5.5 | WP_006281946.1 or WP_039869999.1 | -
Glutamate dehydrogenase  NAD | L-Glutamate + H2O + NAD+ -> 2-Oxoglutarate + H+ + NADH + Ammonium | cytosol | 1.4.1.4 | WP_006282952.1 | -
Glutamate dehydrogenase (NADP) | L-Glutamate + H2O + NADP+ <-> 2-Oxoglutarate + H+ + NADPH + Ammonium | cytosol | 1.4.1.4 | WP_006282952.1 | -
Glutamate synthase (NADPH) | 2-Oxoglutarate + L-Glutamine + H+ + NADPH -> 2 L-Glutamate + NADP+ | cytosol | 1.4.1.13 | WP_006281324.1 and WP_006281325.1 | -

Genes: WP_006281333.1, WP_006282952.1, WP_006281946.1, WP_039869999.1, WP_006282370.1, WP_006281324.1, WP_006281325.1

Subsystem: Glutamate metabolism